Cardiolipin Biosynthesis CL(18:2(9Z,12Z)/18:4(6Z,9Z,12Z,15Z)/14:0/22:6(4Z,7Z,10Z,13Z,16Z,19Z)) (SMP0217783)

Organism: Homo sapiens
Category: Metabolite Pathway / Metabolic

Description:
Cardiolipin (CL) is an important component of the inner mitochondrial membrane where it constitutes about 20% of the total lipid composition. It is essential for the optimal function of numerous enzymes that are involved in mitochondrial energy metabolism (Wikipedia). Cardiolipin biosynthesis occurs mainly in the mitochondria, but there also exists an alternative synthesis route for CDP-diacylglycerol that takes place in the endoplasmic reticulum. This second route may supplement this pathway. All membrane-localized enzymes are coloured dark green in the image. First, dihydroxyacetone phosphate (or glycerone phosphate) from glycolysis is used by the cytosolic enzyme glycerol-3-phosphate dehydrogenase [NAD(+)] to synthesize sn-glycerol 3-phosphate. Second, the mitochondrial outer membrane enzyme glycerol-3-phosphate acyltransferase esterifies an acyl-group to the sn-1 position of sn-glycerol 3-phosphate to form 1-acyl-sn-glycerol 3-phosphate (lysophosphatidic acid or LPA). Third, the enzyme 1-acyl-sn-glycerol-3-phosphate acyltransferase converts LPA into phosphatidic acid (PA or 1,2-diacyl-sn-glycerol 3-phosphate) by esterifying an acyl-group to the sn-2 position of the glycerol backbone. PA is then transferred to the inner mitochondrial membrane to continue cardiolipin synthesis. Fourth, magnesium-dependent phosphatidate cytidylyltransferase catalyzes the conversion of PA into CDP-diacylglycerol. Fifth, CDP-diacylglycerol--glycerol-3-phosphate 3-phosphatidyltransferase synthesizes phosphatidylglycerophosphate (PGP). Sixth, phosphatidylglycerophosphatase and protein-tyrosine phosphatase dephosphorylates PGP to form phosphatidylglycerol (PG). Last, cardiolipin synthase catalyzes the synthesis of cardiolipin by transferring a phosphatidyl group from a second CDP-diacylglycerol to PG. It requires a divalent metal cation cofactor.

References:
PMID 16678169, PMID 21173190, PMID 22409430, PMID 18238778, PMID 16460752, PMID 24549054, PMID 7772607, PMID 14702039, PMID 17974005